One subsystem of Phycisphaera-mikurensis (paromita98/RECONSTRUCTION-OF-GENOME-SCALE-METABOLIC-MODEL), a genome-scale metabolic model of Phycisphaera mikurensis: 11 reactions and 2 genes.

- H2O + 2 ATP + L-Glutamine + H2CO3 -> 2 H+ + 2 ADP + Phosphate + L-Glutamate + Carbamoylphosphate in the cytosol. hydrogen-carbonate:L-glutamine amido-ligase (ADP-forming, carbamate-phosphorylating) (EC 6.3.5.5, 2.7.2.9), encoded by NC_017080_1_1314666_1311217 and NC_017080_1_533826_532693.
- Carbamoylphosphate + L-Aspartate <-> H+ + Phosphate + N-Carbamoyl-L-aspartate in the cytosol. Carbamoyl-phosphate:L-aspartate carbamoyltransferase (EC 2.1.3.2), no gene assigned.
- H2O + S-Dihydroorotate <-> H+ + N-Carbamoyl-L-aspartate in the cytosol. (S)-Dihydroorotate amidohydrolase (EC 3.5.2.3), no gene assigned.
- NH3 + 2 ATP + H2CO3 -> 2 H+ + 2 ADP + Phosphate + Carbamoylphosphate in the cytosol. rxn07456 (EC 6.3.5.5, 2.7.2.9), encoded by NC_017080_1_1314666_1311217 and NC_017080_1_533826_532693.
- S-Dihydroorotate + Ubiquinone-8 -> Orotate + Ubiquinol-8 in the cytosol. (S)-dihydroorotate:quinone oxidoreductase (EC 1.3.98.1, 1.3.3.1), no gene assigned.
- PRPP + Orotate -> H+ + PPi + Orotidylic acid in the cytosol. Orotidine-5'-phosphate:diphosphate phospho-alpha-D-ribosyl-transferase (EC 2.4.2.10), no gene assigned.
- H+ + Orotidylic acid -> CO2 + UMP in the cytosol. orotidine-5'-phosphate carboxy-lyase (UMP-forming) (EC 4.1.1.23), no gene assigned.
- S-Dihydroorotate + Menaquinone 8 -> Orotate + Menaquinol 8 in the cytosol. dihydroorotic acid (menaquinone-8) (EC 1.3.98.1, 1.3.3.1), no gene assigned.
- PRPP + 5-FU -> PPi + 5-Fluorouridine monophosphate in the cytosol. 5-fluorouridine monophosphate:diphosphate phospho-alpha-D-ribosyl-transferase (EC 2.4.2.10), no gene assigned.
- Fumarate + S-Dihydroorotate -> Succinate + Orotate in the cytosol. Fumarate dependent DHORD (EC 1.3.98.1, 1.3.3.1), no gene assigned.
- O2 + S-Dihydroorotate -> H2O2 + Orotate in the cytosol. Dihydroorotate dehydrogenase (EC 1.3.98.1, 1.3.3.1), no gene assigned.

Subsystem: UMP biosynthesis II